One subsystem of sboModelWorkspacePostProteins (franciscozorrilla/Chalmers-iGEM2018), a genome-scale metabolic model of Saccharomyces cerevisiae S288C: 49 reactions and 19 genes.

1. 2-oxo-4-methyl-3-carboxypentanoate decarboxylation, EC 2.6.1.42
   (2S)-2-isopropyl-3-oxosuccinate + H+ → 4-methyl-2-oxopentanoate + CO2  (cytoplasm)
   Genes: BAT2 [YJR148W]

2. leucine transaminase, EC 2.6.1.42
   2-oxoglutarate + L-leucine ⇌ 4-methyl-2-oxopentanoate + L-glutamate  (cytoplasm)
   Genes: BAT2 [YJR148W]

3. isoleucine transaminase, EC 2.6.1.42
   2-oxoglutarate + L-isoleucine ⇌ (S)-3-methyl-2-oxopentanoate + L-glutamate  (cytoplasm)
   Genes: BAT2 [YJR148W]

4. valine transaminase, EC 2.6.1.42
   2-oxoglutarate + L-valine ⇌ 3-methyl-2-oxobutanoate + L-glutamate  (cytoplasm)
   Genes: BAT2 [YJR148W]

5. 2-oxo-4-methyl-3-carboxypentanoate decarboxylation, EC 2.6.1.42
   (2S)-2-isopropyl-3-oxosuccinate + H+ → 4-methyl-2-oxopentanoate + CO2  (mitochondrion)
   Genes: BAT1 [YHR208W]

6. leucine transaminase, EC 2.6.1.42
   2-oxoglutarate + L-leucine ⇌ 4-methyl-2-oxopentanoate + L-glutamate  (mitochondrion)
   Genes: BAT1 [YHR208W]

7. isoleucine transaminase, EC 2.6.1.42
   2-oxoglutarate + L-isoleucine ⇌ (S)-3-methyl-2-oxopentanoate + L-glutamate  (mitochondrion)
   Genes: BAT1 [YHR208W]

8. valine transaminase, mitochondiral, EC 2.6.1.42
   2-oxoglutarate + L-valine ⇌ 3-methyl-2-oxobutanoate + L-glutamate  (mitochondrion)
   Genes: BAT1 [YHR208W]

9. 4-aminobutyrate transaminase, EC 2.6.1.19
   2-oxoglutarate + gamma-aminobutyrate → L-glutamate + succinic semialdehyde  (cytoplasm)
   Genes: UGA1 [YGR019W]

10. acetyl-CoA C-acyltransferase (palmitoyl-CoA), EC 2.3.1.16
   3-oxooctadecanoyl-CoA + CoA → acetyl-CoA + palmitoyl-CoA  (peroxisome)
   Genes: POT1 [YIL160C]

11. acetyl-CoA C-acyltransferase (tetracosanoyl-CoA), EC 2.3.1.16
   3-oxohexacosanoyl-CoA + CoA → acetyl-CoA + tetracosanoyl-CoA  (peroxisome)
   Genes: POT1 [YIL160C]

12. acetyl-CoA C-acyltransferase (myristoyl-CoA), EC 2.3.1.16
   3-oxopalmitoyl-CoA + CoA → acetyl-CoA + myristoyl-CoA  (peroxisome)
   Genes: POT1 [YIL160C]

13. acetyl-CoA C-acetyltransferase, EC 2.3.1.9
   2 acetyl-CoA → acetoacetyl-CoA + CoA  (cytoplasm)
   Genes: ERG10 [YPL028W]

14. hydroxymethylglutaryl CoA synthase, EC 2.3.3.10
   acetoacetyl-CoA + acetyl-CoA + H2O → 3-hydroxy-3-methylglutaryl-CoA + CoA + H+  (cytoplasm)
   Genes: ERG13 [YML126C]

15. acetyl-CoA C-acyltransferase (lauroyl-CoA), EC 2.3.1.16
   3-oxotetradecanoyl-CoA + CoA → acetyl-CoA + lauroyl-CoA  (peroxisome)
   Genes: POT1 [YIL160C]

16. acetyl-CoA C-acyltransferase (octanoyl-CoA), EC 2.3.1.16
   3-oxodecanoyl-CoA + CoA → acetyl-CoA + octanoyl-CoA  (peroxisome)
   Genes: POT1 [YIL160C]

17. acetyl-CoA C-acyltransferase (decanoyl-CoA), EC 2.3.1.16
   3-oxolauroyl-CoA + CoA → acetyl-CoA + decanoyl-CoA  (peroxisome)
   Genes: POT1 [YIL160C]

18. aldehyde dehydrogenase (acetaldehyde, NADP), EC 1.2.1.4
   acetaldehyde + H2O + NADP(+) → acetate + 2 H+ + NADPH  (cytoplasm)
   Genes: ALD6 [YPL061W]

19. aldehyde dehydrogenase (acetylaldehyde, NAD), EC 1.2.1.5
   acetaldehyde + H2O + NAD → acetate + 2 H+ + NADH  (mitochondrion)
   Genes: ALD4 [YOR374W]

20. aldehyde dehydrogenase (acetylaldehyde, NADP), EC 1.2.1.5
   acetaldehyde + H2O + NADP(+) → acetate + 2 H+ + NADPH  (mitochondrion)
   Genes: ALD5 [YER073W] or ALD4 [YOR374W]

21. aldehyde dehydrogenase (indole-3-acetaldehyde, NAD), EC 1.2.1.5
   H2O + indol-3-ylacetaldehyde + NAD → 2 H+ + indole-3-acetate + NADH  (mitochondrion)
   Genes: ALD4 [YOR374W]

22. aldehyde dehydrogenase (indole-3-acetaldehyde, NADP), EC 1.2.1.4
   H2O + indol-3-ylacetaldehyde + NADP(+) → 2 H+ + indole-3-acetate + NADPH  (cytoplasm)
   Genes: ALD6 [YPL061W]

23. aldehyde dehydrogenase (indole-3-acetaldehyde, NADP), EC 1.2.1.5
   H2O + indol-3-ylacetaldehyde + NADP(+) → 2 H+ + indole-3-acetate + NADPH  (mitochondrion)
   Genes: ALD5 [YER073W] or ALD4 [YOR374W]

24. Aminobutyraldehyde dehydrogenase, EC 1.2.1.5
   4-aminobutanal + H2O + NAD → gamma-aminobutyrate + 2 H+ + NADH  (mitochondrion)
   Genes: ALD4 [YOR374W]

25. glycine cleavage system, EC 1.4.4.2, 1.8.1.4, 2.1.2.10
   L-glycine + NAD + THF → 5,10-methylenetetrahydrofolate + ammonium + CO2 + NADH  (mitochondrion)
   Genes: GCV3 [YAL044C] and GCV1 [YDR019C] and LPD1 [YFL018C] and GCV2 [YMR189W]

26. pyruvate dehydrogenase, EC 1.2.4.1, 1.8.1.4, 2.3.1.12
   CoA + NAD + pyruvate → acetyl-CoA + CO2 + NADH  (mitochondrion)
   Genes: PDB1 [YBR221C] and PDA1 [YER178W] and LPD1 [YFL018C] and PDX1 [YGR193C] and LAT1 [YNL071W]

27. acetyl-CoA C-acetyltransferase, EC 2.3.1.9
   2 acetyl-CoA → acetoacetyl-CoA + CoA  (mitochondrion)
   Genes: ERG10 [YPL028W]

28. hydroxymethylglutaryl CoA synthase, EC 2.3.3.10
   acetoacetyl-CoA + acetyl-CoA + H2O → 3-hydroxy-3-methylglutaryl-CoA + CoA + H+  (mitochondrion)
   Genes: ERG13 [YML126C]

29. tetrahydrofolate aminomethyltransferase, EC 1.4.4.2, 1.8.1.4, 2.1.2.10
   5,10-methenyl-THF + H2O → 5-formyltetrahydrofolic acid + H+  (mitochondrion)
   Genes: GCV3 [YAL044C] and GCV1 [YDR019C] and LPD1 [YFL018C] and GCV2 [YMR189W]

30. acetyl-CoA C-acyltransferase (acetyl-CoA), EC 2.3.1.16
   CoA + acetoacetyl-CoA → 2 acetyl-CoA  (peroxisome)
   Genes: POT1 [YIL160C]

31. acetyl-CoA C-acyltransferase (butanoyl-CoA), EC 2.3.1.16
   CoA + 3-oxohexanoyl-CoA → acetyl-CoA + butanoyl-CoA  (peroxisome)
   Genes: POT1 [YIL160C]

32. acetyl-CoA C-acyltransferase (hexanoyl-CoA), EC 2.3.1.16
   CoA + 3-oxooctanoyl-CoA → acetyl-CoA + hexanoyl-CoA  (peroxisome)
   Genes: POT1 [YIL160C]

33. acetyl-CoA C-acyltransferase (stearoyl-CoA), EC 2.3.1.16
   CoA + 3-oxoicosanoyl-CoA → acetyl-CoA + stearoyl-CoA  (peroxisome)
   Genes: POT1 [YIL160C]

34. acetyl-CoA C-acyltransferase (icosanoyl-CoA), EC 2.3.1.16
   CoA + 3-oxodocosanoyl-CoA → acetyl-CoA + icosanoyl-CoA  (peroxisome)
   Genes: POT1 [YIL160C]

35. acetyl-CoA C-acyltransferase (docosanoyl-CoA), EC 2.3.1.16
   CoA + 3-oxotetracosanoyl-CoA → acetyl-CoA + docosanoyl-CoA  (peroxisome)
   Genes: POT1 [YIL160C]

36. acetyl-CoA C-acyltransferase (cis-tetradec-7-enoyl-CoA), EC 2.3.1.16
   CoA + 3-oxo-cis-hexadec-9-enoyl-CoA → acetyl-CoA + cis-tetradec-7-enoyl-CoA  (peroxisome)
   Genes: POT1 [YIL160C]

37. acetyl-CoA C-acyltransferase (cis-dodec-5-enoyl-CoA), EC 2.3.1.16
   CoA + 3-oxo-cis-tetradec-7-enoyl-CoA → acetyl-CoA + cis-dodec-5-enoyl-CoA  (peroxisome)
   Genes: POT1 [YIL160C]

38. acetyl-CoA C-acyltransferase (cis-dec-3-enoyl-CoA), EC 2.3.1.16
   CoA + 3-oxo-cis-dodec-5-enoyl-CoA → acetyl-CoA + cis-dec-3-enoyl-CoA  (peroxisome)
   Genes: POT1 [YIL160C]

39. acetyl-CoA C-acyltransferase (cis-hexadec-7-enoyl-CoA), EC 2.3.1.16
   CoA + 3-oxo-cis-octadec-9-enoyl-CoA → acetyl-CoA + cis-hexadec-7-enoyl-CoA  (peroxisome)
   Genes: POT1 [YIL160C]

40. acetyl-CoA C-acyltransferase (cis-tetradec-5-enoyl-CoA), EC 2.3.1.16
   CoA + 3-oxo-cis-hexadec-7-enoyl-CoA → acetyl-CoA + cis-tetradec-5-enoyl-CoA  (peroxisome)
   Genes: POT1 [YIL160C]

41. acetyl-CoA C-acyltransferase (cis-dodec-3-enoyl-CoA), EC 2.3.1.16
   CoA + 3-oxo-cis-tetradec-5-enoyl-CoA → acetyl-CoA + cis-dodec-3-enoyl-CoA  (peroxisome)
   Genes: POT1 [YIL160C]

42. glycine-cleavage complex (lipoamide), EC 1.4.4.2, 1.8.1.4, 2.1.2.10
   H+ + L-glycine + lipoamide → CO2 + S(8)-aminomethyldihydrolipoamide  (mitochondrion)
   Genes: GCV3 [YAL044C] and GCV1 [YDR019C] and LPD1 [YFL018C] and GCV2 [YMR189W]

43. glycine-cleavage system (lipoamide), EC 1.4.4.2, 1.8.1.4, 2.1.2.10
   S(8)-aminomethyldihydrolipoamide + THF → 5,10-methylenetetrahydrofolate + ammonium + dihydrolipoamide  (mitochondrion)
   Genes: GCV3 [YAL044C] and GCV1 [YDR019C] and LPD1 [YFL018C] and GCV2 [YMR189W]

44. glycine-cleavage complex (lipoamide), EC 1.2.4.2, 1.4.4.2, 1.8.1.4, 2.1.2.10, 2.3.1.61
   dihydrolipoamide + NAD → H+ + lipoamide + NADH  (mitochondrion)
   Genes: (GCV3 [YAL044C] and GCV1 [YDR019C] and LPD1 [YFL018C] and GCV2 [YMR189W]) or (KGD2 [YDR148C] and LPD1 [YFL018C] and KGD1 [YIL125W])

45. oxoglutarate dehydrogenase (lipoamide), EC 1.2.4.2, 1.8.1.4, 2.3.1.61
   2-oxoglutarate + H+ + lipoamide → CO2 + S(8)-succinyldihydrolipoamide  (mitochondrion)
   Genes: KGD2 [YDR148C] and LPD1 [YFL018C] and KGD1 [YIL125W]

46. oxoglutarate dehydrogenase (dihydrolipoamide S-succinyltransferase), EC 1.2.4.2, 1.8.1.4, 2.3.1.61
   CoA + S(8)-succinyldihydrolipoamide → dihydrolipoamide + succinyl-CoA  (mitochondrion)
   Genes: KGD2 [YDR148C] and LPD1 [YFL018C] and KGD1 [YIL125W]

47. glycine-cleavage complex (lipoylprotein), EC 1.4.4.2, 1.8.1.4, 2.1.2.10
   H+ + L-glycine + lipoylprotein → CO2 + S(8)-aminomethyldihydrolipoylprotein  (mitochondrion)
   Genes: GCV3 [YAL044C] and GCV1 [YDR019C] and LPD1 [YFL018C] and GCV2 [YMR189W]

48. glycine-cleavage complex (lipoylprotein), EC 1.4.4.2, 1.8.1.4, 2.1.2.10
   S(8)-aminomethyldihydrolipoylprotein + THF → 5,10-methylenetetrahydrofolate + ammonium + dihydrolipoylprotein  (mitochondrion)
   Genes: GCV3 [YAL044C] and GCV1 [YDR019C] and LPD1 [YFL018C] and GCV2 [YMR189W]

49. glycine-cleavage complex (lipoylprotein), EC 1.4.4.2, 1.8.1.4, 2.1.2.10
   dihydrolipoylprotein + NAD → H+ + lipoylprotein + NADH  (mitochondrion)
   Genes: GCV3 [YAL044C] and GCV1 [YDR019C] and LPD1 [YFL018C] and GCV2 [YMR189W]

Subsystem: Valine, leucine and isoleucine degradation